Lysine biosynthesis in [Ruminococcus] sp. CAG:382 (metagenomic species pangenome msp_0686)
Subsystem of Gut microbiome atlas model msp_0686, a genome-scale metabolic model of [Ruminococcus] sp. CAG:382 (metagenomic species pangenome msp_0686). It holds 11 reactions.
The model file names no subsystems; reactions are grouped by the subsystem or pathway that their identifiers have in BiGG, VMH, KEGG or MetaCyc, so a group may be only a fragment of its pathway.

reaction | equation | compartment | EC | gene rule | PMID
rxn01423: L-2-Aminoadipate:2-oxoglutarate aminotransferase | 2-Oxoglutarate + L-2-Aminoadipate <-> L-Glutamate + 2-Oxoadipate | cytosol | 2.6.1.39 | - | -
rxn03086: Acetyl-L,L-diaminopimelate aminotransferase | 2-Oxoglutarate + N-acetyl-LL-2,6-diaminopimelate <-> L-Glutamate + L-2-Acetamido-6-oxopimelate | cytosol | 2.6.1.- | - | -
rxn03087: N-Succinyl-L-2,6-diaminoheptanedioate:2-ocoglytarate | 2-Oxoglutarate + N-Succinyl-L-2,6-diaminopimelate <-> L-Glutamate + N-Succinyl-L-2-amino-6-oxopimelate | cytosol | 2.6.1.17 | - | -
rxn03030: Acetyl-CoA:L-2,3,4,5-tetrahydrodipicolinate N2-acetyltransferase | H2O + Acetyl-CoA + tetrahydrodipicolinate <-> CoA + L-2-Acetamido-6-oxopimelate | cytosol | 2.3.1.89 | - | -
rxn01972: N6-Acetyl-LL-2,6-diaminoheptanedioate amidohydrolase | H2O + N-acetyl-LL-2,6-diaminopimelate -> Acetate + LL-2,6-Diaminopimelate | cytosol | 3.5.1.47 | - | -
rxn01973: N-Succinyl-LL-2,6-diaminoheptanedioate amidohydrolase | H2O + N-Succinyl-L-2,6-diaminopimelate <-> Succinate + LL-2,6-Diaminopimelate | cytosol | 3.5.1.18 | - | -
rxn01974: LL-2,6-Diaminoheptanedioate 2-epimerase | LL-2,6-Diaminopimelate <-> meso-2,6-Diaminopimelate | cytosol | 5.1.1.7 | - | -
rxn00313: meso-2,6-Diaminoheptanedioate carboxy-lyase | H+ + meso-2,6-Diaminopimelate -> CO2 + L-Lysine | cytosol | 4.1.1.20 | - | -
rxn02011: UDP-N-acetylmuramoyl-L-alanyl-D-glutamate:meso-2,6- | ATP + meso-2,6-Diaminopimelate + UDP-N-acetylmuramoyl-L-alanyl-D-glutamate -> ADP + Phosphate + H+ + UDP-N-acetylmuramoyl-L-alanyl-D-gamma-glutamyl-meso-2-6-diaminopimelate | cytosol | 6.3.2.13 | - | -
rxn03164: UDP-N-acetylmuramoyl-L-alanyl-D-glutamyl-meso-2,6- | ATP + Ala-Ala + UDP-N-acetylmuramoyl-L-alanyl-D-gamma-glutamyl-meso-2-6-diaminopimelate -> ADP + Phosphate + H+ + UDP-N-acetylmuramoyl-L-alanyl-D-glutamyl-6-carboxy-L-lysyl-D-alanyl- D-alanine | cytosol | 6.3.2.10, 6.3.2.15 | - | -
rxn02929: 2,3,4,5-Tetrahydrodipicolinate:NADP+ oxidoreductase | NADP + tetrahydrodipicolinate <-> NADPH + H+ + Dihydrodipicolinate | cytosol | 1.3.1.26 | - | -